One subsystem of AGORA2 Erysipelotrichaceae nov ERR1022464, a genome-scale metabolic model of Erysipelotrichaceae nov ERR1022464, version 2.01: 18 reactions and 6 genes.

1. Hydrolysis of L-alanyl-L-aspartate, EC 3.4.11.23
   L-alanyl-L-aspartate + H2O ⇌ L-alanine + L-aspartate  (cytosol)
   Genes: (ERR1022464.contigs.RAST.CDS.186 or ERR1022464.contigs.RAST.CDS.2304) or (ERR1022464.contigs.RAST.CDS.598 or ERR1022464.contigs.RAST.CDS.807 or ERR1022464.contigs.RAST.CDS.2633) or ERR1022464.contigs.RAST.CDS.2733
   MetaNetX MNXR63966

2. Hydrolysis of L-alanyl-L-glutamine, EC 3.4.11.23
   L-alanyl-L-glutamine + H2O ⇌ L-alanine + L-glutamine  (cytosol)
   Genes: (ERR1022464.contigs.RAST.CDS.186 or ERR1022464.contigs.RAST.CDS.2304) or (ERR1022464.contigs.RAST.CDS.598 or ERR1022464.contigs.RAST.CDS.807 or ERR1022464.contigs.RAST.CDS.2633) or ERR1022464.contigs.RAST.CDS.2733
   MetaNetX MNXR63967

3. Hydrolysis of L-alanyl-L-glutamate, EC 3.4.11.23
   L-alanyl-L-glutamate + H2O ⇌ L-alanine + L-glutamate  (cytosol)
   Genes: (ERR1022464.contigs.RAST.CDS.186 or ERR1022464.contigs.RAST.CDS.2304) or (ERR1022464.contigs.RAST.CDS.807 or ERR1022464.contigs.RAST.CDS.598 or ERR1022464.contigs.RAST.CDS.2633) or ERR1022464.contigs.RAST.CDS.2733
   MetaNetX MNXR46338

4. Hydrolysis of L-alanylglycine, EC 3.4.11.23
   L-alanylglycine + H2O ⇌ L-alanine + Glycine  (cytosol)
   Genes: (ERR1022464.contigs.RAST.CDS.186 or ERR1022464.contigs.RAST.CDS.2304) or (ERR1022464.contigs.RAST.CDS.598 or ERR1022464.contigs.RAST.CDS.807 or ERR1022464.contigs.RAST.CDS.2633) or ERR1022464.contigs.RAST.CDS.2733
   MetaNetX MNXR63968

5. Hydrolysis of L-alanyl-L-histidine, EC 3.4.11.23
   L-alanyl-L-histidine + H2O ⇌ L-alanine + L-histidine  (cytosol)
   Genes: (ERR1022464.contigs.RAST.CDS.186 or ERR1022464.contigs.RAST.CDS.2304) or (ERR1022464.contigs.RAST.CDS.807 or ERR1022464.contigs.RAST.CDS.598 or ERR1022464.contigs.RAST.CDS.2633) or ERR1022464.contigs.RAST.CDS.2733
   MetaNetX MNXR63969

6. Hydrolysis of L-alanyl-L-leucine, EC 3.4.11.23
   L-alanyl-L-leucine + H2O ⇌ L-alanine + L-leucine  (cytosol)
   Genes: (ERR1022464.contigs.RAST.CDS.2304 or ERR1022464.contigs.RAST.CDS.186) or (ERR1022464.contigs.RAST.CDS.2633 or ERR1022464.contigs.RAST.CDS.807 or ERR1022464.contigs.RAST.CDS.598) or ERR1022464.contigs.RAST.CDS.2733
   MetaNetX MNXR14387

7. Hydrolysis of L-alanyl-L-threonine, EC 3.4.11.23
   L-alanyl-L-threonine + H2O ⇌ L-alanine + L-threonine  (cytosol)
   Genes: (ERR1022464.contigs.RAST.CDS.186 or ERR1022464.contigs.RAST.CDS.2304) or (ERR1022464.contigs.RAST.CDS.807 or ERR1022464.contigs.RAST.CDS.598 or ERR1022464.contigs.RAST.CDS.2633) or ERR1022464.contigs.RAST.CDS.2733
   MetaNetX MNXR80879

8. Hydrolysis of L-methionyl-L-alanine, EC 3.4.11.23
   H2O + L-methionyl-L-alanine ⇌ L-alanine + L-methionine  (cytosol)
   Genes: (ERR1022464.contigs.RAST.CDS.186 or ERR1022464.contigs.RAST.CDS.2304) or (ERR1022464.contigs.RAST.CDS.598 or ERR1022464.contigs.RAST.CDS.807 or ERR1022464.contigs.RAST.CDS.2633) or ERR1022464.contigs.RAST.CDS.2733
   MetaNetX MNXR80876

9. Hydrolysis of Glycyl-L-methionine, EC 3.4.11.23
   Glycyl-L-methionine + H2O ⇌ Glycine + L-methionine  (cytosol)
   Genes: (ERR1022464.contigs.RAST.CDS.2304 or ERR1022464.contigs.RAST.CDS.186) or (ERR1022464.contigs.RAST.CDS.598 or ERR1022464.contigs.RAST.CDS.807 or ERR1022464.contigs.RAST.CDS.2633) or ERR1022464.contigs.RAST.CDS.2733
   MetaNetX MNXR63965

10. Hydrolysis of Glycyl-L-asparagine, EC 3.4.11.23
   Glycyl-L-asparagine + H2O ⇌ L-asparagine + Glycine  (cytosol)
   Genes: (ERR1022464.contigs.RAST.CDS.186 or ERR1022464.contigs.RAST.CDS.2304) or (ERR1022464.contigs.RAST.CDS.2633 or ERR1022464.contigs.RAST.CDS.807 or ERR1022464.contigs.RAST.CDS.598) or ERR1022464.contigs.RAST.CDS.2733
   MetaNetX MNXR63971

11. Hydrolysis of Glycyl-L-aspartate, EC 3.4.11.23
   Glycyl-L-aspartate + H2O ⇌ L-aspartate + Glycine  (cytosol)
   Genes: (ERR1022464.contigs.RAST.CDS.186 or ERR1022464.contigs.RAST.CDS.2304) or (ERR1022464.contigs.RAST.CDS.2633 or ERR1022464.contigs.RAST.CDS.598 or ERR1022464.contigs.RAST.CDS.807) or ERR1022464.contigs.RAST.CDS.2733
   MetaNetX MNXR63975

12. Hydrolysis of Glycyl-L-glutamine, EC 3.4.11.23
   Glycyl-L-glutamine + H2O ⇌ L-glutamine + Glycine  (cytosol)
   Genes: (ERR1022464.contigs.RAST.CDS.2304 or ERR1022464.contigs.RAST.CDS.186) or (ERR1022464.contigs.RAST.CDS.2633 or ERR1022464.contigs.RAST.CDS.598 or ERR1022464.contigs.RAST.CDS.807) or ERR1022464.contigs.RAST.CDS.2733
   MetaNetX MNXR63972

13. Hydrolysis of Glycyl-L-glutamate, EC 3.4.11.23
   Glycyl-L-glutamate + H2O ⇌ L-glutamate + Glycine  (cytosol)
   Genes: (ERR1022464.contigs.RAST.CDS.186 or ERR1022464.contigs.RAST.CDS.2304) or (ERR1022464.contigs.RAST.CDS.807 or ERR1022464.contigs.RAST.CDS.598 or ERR1022464.contigs.RAST.CDS.2633) or ERR1022464.contigs.RAST.CDS.2733
   MetaNetX MNXR63973

14. Hydrolysis of Glycylleucine, EC 3.4.11.2
   Glycylleucine + H2O ⇌ Glycine + L-leucine  (cytosol)
   Genes: (ERR1022464.contigs.RAST.CDS.186 or ERR1022464.contigs.RAST.CDS.2304) or (ERR1022464.contigs.RAST.CDS.807 or ERR1022464.contigs.RAST.CDS.598 or ERR1022464.contigs.RAST.CDS.2633) or ERR1022464.contigs.RAST.CDS.2733
   MetaNetX MNXR100349

15. Hydrolysis of Glycylphenylalanine, EC 3.4.11.2
   Glycylphenylalanine + H2O ⇌ Glycine + L-phenylalanine  (cytosol)
   Genes: (ERR1022464.contigs.RAST.CDS.2304 or ERR1022464.contigs.RAST.CDS.186) or (ERR1022464.contigs.RAST.CDS.2633 or ERR1022464.contigs.RAST.CDS.598 or ERR1022464.contigs.RAST.CDS.807) or ERR1022464.contigs.RAST.CDS.2733
   MetaNetX MNXR100357

16. Hydrolysis of Prolylglycine, EC 3.4.13.18
   Glycylproline + H2O ⇌ Glycine + L-proline  (cytosol)
   Genes: (ERR1022464.contigs.RAST.CDS.186 or ERR1022464.contigs.RAST.CDS.2304) or (ERR1022464.contigs.RAST.CDS.2633 or ERR1022464.contigs.RAST.CDS.807 or ERR1022464.contigs.RAST.CDS.598) or ERR1022464.contigs.RAST.CDS.2733
   MetaNetX MNXR100360

17. Hydrolysis of Glycyl-L-tyrosine, EC 3.4.11.23
   Glycyl-L-tyrosine + H2O ⇌ Glycine + L-tyrosine  (cytosol)
   Genes: (ERR1022464.contigs.RAST.CDS.2304 or ERR1022464.contigs.RAST.CDS.186) or (ERR1022464.contigs.RAST.CDS.2633 or ERR1022464.contigs.RAST.CDS.598 or ERR1022464.contigs.RAST.CDS.807) or ERR1022464.contigs.RAST.CDS.2733
   MetaNetX MNXR29607

18. Gly-Cys aminopeptidase
   Gly-Cys + H2O → L-cysteine + Glycine  (cytosol)
   Genes: (ERR1022464.contigs.RAST.CDS.186 or ERR1022464.contigs.RAST.CDS.2304) or (ERR1022464.contigs.RAST.CDS.598 or ERR1022464.contigs.RAST.CDS.807 or ERR1022464.contigs.RAST.CDS.2633) or ERR1022464.contigs.RAST.CDS.2733
   MetaNetX MNXR29604

Subsystem: Peptide metabolism